Pathway: Histidine metabolism - Acetobacter pasteurianus IFO 3283-01
KEGG pathway apt00340
Organism: Acetobacter pasteurianus IFO 3283-01 (Prokaryotes > Bacteria > Alphaproteobacteria > Acetobacter)
Derived from the reference map by orthology, which does not show that the pathway is active here.
Class: Metabolism > Amino acid metabolism

Histidine biosynthesis, PRPP => histidine (module M00026, complete in this genome):
(1) 5-Phospho-alpha-D-ribose 1-diphosphate <=> 1-(5-Phospho-D-ribosyl)-ATP. 1-(5-Phospho-D-ribosyl)-ATP + Diphosphate <=> ATP + 5-Phospho-alpha-D-ribose 1-diphosphate (R01071, EC 2.4.2.17). Catalysed by ATP phosphoribosyltransferase: APA01_19880; ATP phosphoribosyltransferase regulatory subunit: APA01_03150.
(2) 1-(5-Phospho-D-ribosyl)-ATP => Phosphoribosyl-AMP. 1-(5-Phospho-D-ribosyl)-ATP + H2O <=> Phosphoribosyl-AMP + Diphosphate (R04035, EC 3.6.1.31). Catalysed by phosphoribosyl-ATP pyrophosphohydrolase: APA01_26560.
(3) Phosphoribosyl-AMP => 5-(5-Phospho-D-ribosylaminoformimino)-1-(5-phosphoribosyl)-imidazole-4-carboxamide. Phosphoribosyl-AMP + H2O <=> 5-(5-Phospho-D-ribosylaminoformimino)-1-(5-phosphoribosyl)-imidazole-4-carboxamide (R04037, EC 3.5.4.19). Catalysed by phosphoribosyl-AMP cyclohydrolase: APA01_17380.
(4) 5-(5-Phospho-D-ribosylaminoformimino)-1-(5-phosphoribosyl)-imidazole-4-carboxamide <=> N-(5'-Phospho-D-1'-ribulosylformimino)-5-amino-1-(5''-phospho-D-ribosyl)-4-imidazolecarboxamide (R04640, EC 5.3.1.16). Catalysed by phosphoribosylformimino-5-aminoimidazole carboxamide ribotide isomerase: hisA (APA01_26540).
(5) N-(5'-Phospho-D-1'-ribulosylformimino)-5-amino-1-(5''-phospho-D-ribosyl)-4-imidazolecarboxamide => D-erythro-1-(Imidazol-4-yl)glycerol 3-phosphate. N-(5'-Phospho-D-1'-ribulosylformimino)-5-amino-1-(5''-phospho-D-ribosyl)-4-imidazolecarboxamide + L-Glutamine <=> D-erythro-1-(Imidazol-4-yl)glycerol 3-phosphate + 1-(5'-Phosphoribosyl)-5-amino-4-imidazolecarboxamide + L-Glutamate (R04558, EC 4.3.2.10). Catalysed by imidazole glycerol-phosphate synthase subunit HisF: hisF (APA01_26550); imidazole glycerol-phosphate synthase subunit HisH: APA01_26530.
(6) D-erythro-1-(Imidazol-4-yl)glycerol 3-phosphate => 3-(Imidazol-4-yl)-2-oxopropyl phosphate. D-erythro-1-(Imidazol-4-yl)glycerol 3-phosphate <=> 3-(Imidazol-4-yl)-2-oxopropyl phosphate + H2O (R03457, EC 4.2.1.19). Catalysed by imidazoleglycerol-phosphate dehydratase: APA01_26520.
(7) 3-(Imidazol-4-yl)-2-oxopropyl phosphate <=> L-Histidinol phosphate. L-Histidinol phosphate + 2-Oxoglutarate <=> 3-(Imidazol-4-yl)-2-oxopropyl phosphate + L-Glutamate (R03243, EC 2.6.1.9). Catalysed by histidinol-phosphate aminotransferase: APA01_23090.
(8) L-Histidinol phosphate => L-Histidinol. L-Histidinol phosphate + H2O <=> L-Histidinol + Orthophosphate (R03013, EC 3.1.3.15). Catalysed by histidinol-phosphatase: APA01_11900.
(9) L-Histidinol => L-Histidinal. L-Histidinol + NAD+ <=> L-Histidinal + NADH + H+ (R03012, EC 1.1.1.23). Catalysed by histidinol dehydrogenase: APA01_19890.
(10) L-Histidinal => L-Histidine. L-Histidinal + H2O + NAD+ <=> L-Histidine + NADH + H+ (R01163, EC 1.1.1.23). Catalysed by histidinol dehydrogenase: APA01_19890.

Further reactions:
  L-Glutamate + L-Cysteine => gamma-L-Glutamyl-L-cysteine. ATP + L-Glutamate + L-Cysteine <=> ADP + Orthophosphate + gamma-L-Glutamyl-L-cysteine (R00894, EC 6.3.2.2). Catalysed by glutamate---cysteine ligase: APA01_17270.
  Imidazole-4-acetaldehyde => Imidazole-4-acetate. Imidazole-4-acetaldehyde + NAD+ + H2O <=> Imidazole-4-acetate + NADH + H+ (R04065, EC 1.2.1.3). Catalysed by aldehyde dehydrogenase (NAD+): APA01_20430.

Modules complete in this genome:
  Histidine biosynthesis, PRPP => histidine (M00026)
